One subsystem of Path2Models BMID000000141126, a genome-scale metabolic model of Propionibacterium freudenreichii subsp. shermanii (strain ATCC 9614 / CIP 103027 / CIRM-BIA1): 1 reaction and 1 gene.
The model assigns no subsystems; reactions are grouped by the KEGG pathway of their KEGG reaction, so a group may be only a fragment of its pathway. Arrows are two-way because the pipeline did not curate directions.

- 1-acylglycerone 3-phosphate + fatty alcohol <-> Long-chain acid anion + O-alkylglycerone phosphate in the intracellular. 1-Acyl-glycerone-3-phosphate:long-chain-alcohol O-3-phospho-2-oxopropanyltransferase (EC 2.5.1.26), encoded by PFREUD_16670.

Subsystem: Ether lipid metabolism